Nitrogen metabolism in Treponema brennaborense DSM 12168
Subsystem of KBase model GCF_000212415.1, a genome-scale metabolic model of Treponema brennaborense DSM 12168. It holds 3 reactions and 1 gene.
The model file names no subsystems; reactions are grouped by the subsystem or pathway that their identifiers have in BiGG, VMH, KEGG or MetaCyc, so a group may be only a fragment of its pathway.

reaction | equation | compartment | EC | gene rule | PMID
rxn00568_c0: ammonium-hydroxide:NADP+ oxidoreductase | 3 NADH + 5 H+ + Nitrite => 2 H2O + 3 NAD + NH3 | cytosol | 1.6.6.-, 1.7.1.15, 1.7.1.4 | TREBR_RS03450 | -
rxn00569_c0: Nitrite reductase (NAD(P)H) | 3 NADPH + 5 H+ + Nitrite => 2 H2O + 3 NADP + NH3 | cytosol | 1.7.1.4 | TREBR_RS03450 | -
rxn00102_c0: carbonate hydro-lyase (carbon-dioxide-forming) | H2O + CO2 => H+ + H2CO3 | cytosol | 4.2.1.1 | - | -